Carbohydrates and related molecules in an organism or community that the file does not name
Subsystem of P1_F1 (Mvgnu/glyclact), a genome-scale metabolic model of an organism or community that the file does not name. It holds 3 reactions and 3 genes.
The model file names no subsystems; reactions are grouped by the subsystem or pathway that their identifiers have in BiGG, VMH, KEGG or MetaCyc, so a group may be only a fragment of its pathway.

- L-Arabinose + H+ + Nicotinamide adenine dinucleotide phosphate - reduced <=> L Arabinitol + Nicotinamide adenine dinucleotide phosphate in the cytosol. Arabinose reductase (EC 1.1.1.2, 1.1.1.21), encoded by AFOLCCFP_04504. MetaNetX MNXR95911.
- Cellobiose + H2O => 2 D-Glucose in the extracellular space. Beta glucosidase  cellobiose (EC 3.2.1.21, 3.2.1.74), encoded by AFOLCCFP_01730. KEGG R00306, R06104; MetaNetX MNXR96241.
- 2-Inosose + ATP => ADP + Dihydroxyacetone phosphate + 2 H+ + Malonate semialdehyde in the cytosol. Inositol catabolic reactions  lumped, encoded by AFOLCCFP_01012. MetaNetX MNXR100843.

Genes: AFOLCCFP_04504, AFOLCCFP_01730, AFOLCCFP_01012